One subsystem of Lactobacillus sakei strain RI-403 (Tjmoutinho/Lactobacillus), a genome-scale metabolic model of Latilactobacillus sakei: 51 reactions and 43 genes.
The model file names no subsystems; reactions are grouped by the subsystem or pathway that their identifiers have in BiGG, VMH, KEGG or MetaCyc, so a group may be only a fragment of its pathway.

1. ATP phosphohydrolase (protein-secreting), EC 3.6.1.15, 3.6.1.3, 3.6.1.5
   H2O + ATP => ADP + Phosphate + H+  (cytosol)
   Genes: 1599__SBML_DOT&SBML_DOT__peg_._1652 or 1599__SBML_DOT&SBML_DOT__peg_._1915

2. guanosine-3',5'-bis(diphosphate) 3'-diphosphohydrolase, EC 3.1.7.2
   H2O + Guanosine 3',5'-bis(diphosphate) => PPi + GDP  (cytosol)
   Genes: 1599__SBML_DOT&SBML_DOT__peg_._274

3. ATP:AMP phosphotransferase, EC 2.7.4.3
   ATP + AMP + H+ <=> 2 ADP  (cytosol)
   Genes: 1599__SBML_DOT&SBML_DOT__peg_._763

4. 2'-Deoxyguanosine 5'-triphosphate:oxydized-thioredoxin 2'-oxidoreductase, EC 1.17.4.2
   GTP + trdrd => H2O + dGTP + trdox  (cytosol)
   Genes: 1599__SBML_DOT&SBML_DOT__peg_._414

5. ATP:deoxyguanosine 5'-phosphotransferase, EC 2.7.1.113
   ATP + Deoxyguanosine <=> ADP + H+ + dGMP  (cytosol)
   Genes: (1599__SBML_DOT&SBML_DOT__peg_._2010 and 1599__SBML_DOT&SBML_DOT__peg_._2010) or 1599__SBML_DOT&SBML_DOT__peg_._2010

6. ATP:(d)GMP phosphotransferase, EC 2.7.4.12, 2.7.4.8
   ATP + H+ + dGMP <=> ADP + dGDP  (cytosol)
   Genes: 1599__SBML_DOT&SBML_DOT__peg_._221 or 1599__SBML_DOT&SBML_DOT__peg_._221

7. Adenosine ribohydrolase, EC 3.2.2.1, 3.2.2.7, 3.2.2.8
   H2O + Adenosine <=> D-Ribose + Adenine  (cytosol)
   Genes: 1599__SBML_DOT&SBML_DOT__peg_._10

8. Xanthosine ribohydrolase, EC 3.2.2.1, 3.2.2.8
   H2O + Xanthosine <=> D-Ribose + XAN  (cytosol)
   Genes: 1599__SBML_DOT&SBML_DOT__peg_._10

9. Inosine ribohydrolase, EC 3.2.2.1, 3.2.2.2, 3.2.2.8
   H2O + Inosine <=> D-Ribose + HYXN  (cytosol)
   Genes: 1599__SBML_DOT&SBML_DOT__peg_._10

10. Guanosine ribohydrolase, EC 3.2.2.1, 3.2.2.8
   H2O + Guanosine <=> D-Ribose + Guanine  (cytosol)
   Genes: 1599__SBML_DOT&SBML_DOT__peg_._10

11. guanosine:phosphate alpha-D-ribosyltransferase, EC 2.4.2.1, 2.4.2.15
   Phosphate + Guanosine <=> Guanine + Ribose 1-phosphate  (cytosol)
   Genes: 1599__SBML_DOT&SBML_DOT__peg_._333

12. GMP:diphosphate 5-phospho-alpha-D-ribosyltransferase, EC 2.4.2.22, 2.4.2.7, 2.4.2.8
   PRPP + Guanine => PPi + H+ + GMP  (cytosol)
   Genes: 1599__SBML_DOT&SBML_DOT__peg_._747

13. inosine-5'-phosphate:NADP+ oxidoreductase (aminating), EC 1.6.6.8, 1.7.1.7
   NADPH + 2 H+ + GMP => NADP + NH3 + IMP  (cytosol)
   Genes: 1599__SBML_DOT&SBML_DOT__peg_._1258

14. IMP:L-aspartate ligase (GDP-forming), EC 6.3.4.4
   GTP + L-Aspartate + IMP => Phosphate + GDP + 2 H+ + Adenylosuccinate  (cytosol)
   Genes: 1599__SBML_DOT&SBML_DOT__peg_._1573

15. N6-(1,2-dicarboxyethyl)AMP AMP-lyase (fumarate-forming), EC 4.3.2.2
   Adenylosuccinate <=> AMP + Fumarate  (cytosol)
   Genes: (1599__SBML_DOT&SBML_DOT__peg_._192 or 1599__SBML_DOT&SBML_DOT__peg_._516) or (1599__SBML_DOT&SBML_DOT__peg_._192 or 1599__SBML_DOT&SBML_DOT__peg_._516)

16. 1-(5'-Phosphoribosyl)-5-amino-4-(N-succinocarboxamide)-imidazole AMP-lyase, EC 4.3.2.2
   SAICAR <=> H+ + Fumarate + AICAR  (cytosol)
   Genes: (1599__SBML_DOT&SBML_DOT__peg_._192 or 1599__SBML_DOT&SBML_DOT__peg_._516) or (1599__SBML_DOT&SBML_DOT__peg_._192 or 1599__SBML_DOT&SBML_DOT__peg_._516)

17. 10-Formyltetrahydrofolate:5'-phosphoribosyl-5-amino-4-imidazolecarboxamide formyltransferase, EC 2.1.2.3
   10-Formyltetrahydrofolate + AICAR <=> Tetrahydrofolate + FAICAR  (cytosol)
   Genes: 1599__SBML_DOT&SBML_DOT__peg_._200 and 1599__SBML_DOT&SBML_DOT__peg_._200

18. 10-Formyltetrahydrofolate:5'-phosphoribosylglycinamide formyltransferase, EC 2.1.2.2
   10-Formyltetrahydrofolate + GAR <=> H+ + Tetrahydrofolate + N-Formyl-GAR  (cytosol)
   Genes: 1599__SBML_DOT&SBML_DOT__peg_._199 or 1599__SBML_DOT&SBML_DOT__peg_._199

19. 5'-Phosphoribosylformylglycinamide:L-glutamine amido-ligase (ADP-forming), EC 6.3.5.3
   H2O + ATP + L-Glutamine + N-Formyl-GAR => ADP + Phosphate + L-Glutamate + H+ + 5'-Phosphoribosylformylglycinamidine  (cytosol)
   Genes: 1599__SBML_DOT&SBML_DOT__peg_._194 and 1599__SBML_DOT&SBML_DOT__peg_._195 and 1599__SBML_DOT&SBML_DOT__peg_._196

20. 2-(Formamido)-N1-(5-phosphoribosyl)acetamidine cyclo-ligase (ADP-forming), EC 6.3.3.1
   ATP + 5'-Phosphoribosylformylglycinamidine <=> ADP + Phosphate + H+ + AIR  (cytosol)
   Genes: 1599__SBML_DOT&SBML_DOT__peg_._198 or 1599__SBML_DOT&SBML_DOT__peg_._198

21. IMP 1,2-hydrolase (decyclizing), EC 2.1.2.3, 3.5.4.10
   H2O + IMP <=> FAICAR  (cytosol)
   Genes: 1599__SBML_DOT&SBML_DOT__peg_._200 and 1599__SBML_DOT&SBML_DOT__peg_._200

22. IMP:NAD+ oxidoreductase, EC 1.1.1.205
   H2O + NAD + IMP <=> NADH + H+ + XMP  (cytosol)
   Genes: 1599__SBML_DOT&SBML_DOT__peg_._841

23. ATP:GMP phosphotransferase, EC 2.7.4.8
   ATP + H+ + GMP <=> ADP + GDP  (cytosol)
   Genes: 1599__SBML_DOT&SBML_DOT__peg_._221 or 1599__SBML_DOT&SBML_DOT__peg_._221

24. Deoxyguanosine:orthophosphate ribosyltransferase, EC 2.4.2.1, 2.4.2.4
   Phosphate + Deoxyguanosine <=> Guanine + deoxyribose-1-phosphate  (cytosol)
   Genes: 1599__SBML_DOT&SBML_DOT__peg_._333

25. Guanine aminohydrolase, EC 3.5.4.3
   H2O + H+ + Guanine <=> NH3 + XAN  (cytosol)
   Genes: 1599__SBML_DOT&SBML_DOT__peg_._1559

26. XMP:pyrophosphate phosphoribosyltransferase, EC 2.4.2.22, 2.4.2.8
   PRPP + XAN => PPi + H+ + XMP  (cytosol)
   Genes: 1599__SBML_DOT&SBML_DOT__peg_._747 or 1599__SBML_DOT&SBML_DOT__peg_._518

27. Xanthosine:orthophosphate ribosyltransferase, EC 2.4.2.-, 2.4.2.1
   Phosphate + Xanthosine <=> XAN + Ribose 1-phosphate  (cytosol)
   Genes: 1599__SBML_DOT&SBML_DOT__peg_._333

28. inosine:phosphate alpha-D-ribosyltransferase, EC 2.4.2.1, 2.4.2.15
   Phosphate + Inosine <=> HYXN + Ribose 1-phosphate  (cytosol)
   Genes: 1599__SBML_DOT&SBML_DOT__peg_._333

29. IMP:diphosphate phospho-D-ribosyltransferase, EC 2.4.2.8
   PRPP + HYXN => PPi + H+ + IMP  (cytosol)
   Genes: 1599__SBML_DOT&SBML_DOT__peg_._747

30. Adenine aminohydrolase, EC 3.5.4.2
   H2O + H+ + Adenine <=> NH3 + HYXN  (cytosol)
   Genes: 1599__SBML_DOT&SBML_DOT__peg_._1557 or 1599__SBML_DOT&SBML_DOT__peg_._673

31. Deoxyinosine:orthophosphate ribosyltransferase, EC 2.4.2.1, 2.4.2.4
   Phosphate + Deoxyinosine <=> HYXN + deoxyribose-1-phosphate  (cytosol)
   Genes: 1599__SBML_DOT&SBML_DOT__peg_._333

32. Deoxyadenosine:orthophosphate ribosyltransferase, EC 2.4.2.1
   Phosphate + Deoxyadenosine <=> Adenine + deoxyribose-1-phosphate  (cytosol)
   Genes: 1599__SBML_DOT&SBML_DOT__peg_._333

33. AMP:diphosphate phospho-D-ribosyltransferase, EC 2.4.2.7, 2.4.2.8
   PRPP + Adenine => PPi + AMP + H+  (cytosol)
   Genes: 1599__SBML_DOT&SBML_DOT__peg_._888

34. Adenosine:phosphate alpha-D-ribosyltransferase, EC 2.4.2.1
   Phosphate + Adenosine <=> Adenine + Ribose 1-phosphate  (cytosol)
   Genes: 1599__SBML_DOT&SBML_DOT__peg_._333

35. urate-3-ribonucleoside:phosphate D-ribosyltransferase, EC 2.4.2.16
   Phosphate + Urate-3-ribonucleoside <=> Urate + Ribose 1-phosphate  (cytosol)
   Genes: 1599__SBML_DOT&SBML_DOT__peg_._337

36. 5-phosphoribosylamine:diphosphate phospho-alpha-D-ribosyltransferase (glutamate-amidating), EC 2.4.2.14
   H2O + L-Glutamine + PRPP => PPi + L-Glutamate + H+ + 5-Phosphoribosylamine  (cytosol)
   Genes: 1599__SBML_DOT&SBML_DOT__peg_._197

37. 5-Phospho-D-ribosylamine:glycine ligase (ADP-forming), EC 6.3.4.13
   ATP + Glycine + 5-Phosphoribosylamine => ADP + Phosphate + H+ + GAR  (cytosol)
   Genes: 1599__SBML_DOT&SBML_DOT__peg_._201

38. 1-(5-Phosphoribosyl)-5-amino-4-carboxyimidazole:L-aspartate ligase (ADP-forming), EC 6.3.2.6
   ATP + L-Aspartate + 5'-Phosphoribosyl-4-carboxy-5-aminoimidazole => ADP + Phosphate + H+ + SAICAR  (cytosol)
   Genes: 1599__SBML_DOT&SBML_DOT__peg_._193 or 1599__SBML_DOT&SBML_DOT__peg_._198

39. ADPribose ribophosphohydrolase, EC 3.6.1.-, 3.6.1.13, 3.6.1.21
   H2O + ADPribose => AMP + 2 H+ + ribose-5-phosphate  (cytosol)
   Genes: 1599__SBML_DOT&SBML_DOT__peg_._310 or 1599__SBML_DOT&SBML_DOT__peg_._948

40. ATP:deoxyadenosine 5'-phosphotransferase, EC 2.7.1.76
   ATP + Deoxyadenosine <=> ADP + H+ + dAMP  (cytosol)
   Genes: 1599__SBML_DOT&SBML_DOT__peg_._2010 and 1599__SBML_DOT&SBML_DOT__peg_._2010

41. ATP:dAMP phosphotransferase, EC 2.7.4.11, 2.7.4.3
   ATP + H+ + dAMP <=> ADP + dADP  (cytosol)
   Genes: 1599__SBML_DOT&SBML_DOT__peg_._763

42. 2'-Deoxyadenosine 5'-diphosphate:oxidized-thioredoxin 2'-oxidoreductase, EC 1.17.4.1
   ADP + trdrd => H2O + dADP + trdox  (cytosol)
   Genes: (1599__SBML_DOT&SBML_DOT__peg_._1085 or 1599__SBML_DOT&SBML_DOT__peg_._1613) and (1599__SBML_DOT&SBML_DOT__peg_._1086 or 1599__SBML_DOT&SBML_DOT__peg_._1425) and (1599__SBML_DOT&SBML_DOT__peg_._1087 or 1599__SBML_DOT&SBML_DOT__peg_._1088 or 1599__SBML_DOT&SBML_DOT__peg_._1426)

43. ATP:GTP 3'-diphosphotransferase, EC 2.7.6.5
   ATP + GTP <=> AMP + 2 H+ + Guanosine 5'-triphosphate,3'-diphosphate  (cytosol)
   Genes: 1599__SBML_DOT&SBML_DOT__peg_._274 or 1599__SBML_DOT&SBML_DOT__peg_._399

44. ATP:adenosine 5'-phosphotransferase, EC 2.7.1.20, 2.7.1.74
   ATP + Adenosine <=> ADP + AMP + H+  (cytosol)
   Genes: 1599__SBML_DOT&SBML_DOT__peg_._1119

45. 2'-Deoxyguanosine 5'-diphosphate:oxidized-thioredoxin 2'-oxidoreductase, EC 1.17.4.1
   GDP + trdrd => H2O + dGDP + trdox  (cytosol)
   Genes: (1599__SBML_DOT&SBML_DOT__peg_._1085 or 1599__SBML_DOT&SBML_DOT__peg_._1613) and (1599__SBML_DOT&SBML_DOT__peg_._1086 or 1599__SBML_DOT&SBML_DOT__peg_._1425) and (1599__SBML_DOT&SBML_DOT__peg_._1087 or 1599__SBML_DOT&SBML_DOT__peg_._1088 or 1599__SBML_DOT&SBML_DOT__peg_._1426)

46. ATP:carbamate phosphotransferase, EC 2.7.2.2
   ATP + CO2 + NH3 <=> ADP + 2 H+ + Carbamoylphosphate  (cytosol)
   Genes: 1599__SBML_DOT&SBML_DOT__peg_._1868

47. 5-Hydroxyisourate amidohydrolase, EC 3.5.2.17
   H2O + 5-Hydroxyisourate => H+ + 5-Hydroxy-2-oxo-4-ureido-2,5-dihydro-1H-imidazole-5-carboxylate  (cytosol)
   Genes: 1599__SBML_DOT&SBML_DOT__peg_._1413

48. rxn04457
   5-Hydroxy-2-oxo-4-ureido-2,5-dihydro-1H-imidazole-5-carboxylate => CO2 + (R)-Allantoin  (cytosol)

49. Deoxyadenosine aminohydrolase, EC 3.5.4.4
   H2O + H+ + Deoxyadenosine => NH3 + Deoxyinosine  (cytosol)
   Genes: 1599__SBML_DOT&SBML_DOT__peg_._1559

50. Adenosine aminohydrolase, EC 3.5.4.4
   H2O + H+ + Adenosine => NH3 + Inosine  (cytosol)
   Genes: 1599__SBML_DOT&SBML_DOT__peg_._1559

51. 2'-Deoxyadenosine 5'-triphosphate:oxydized-thioredoxin 2'-oxidoreductase, EC 1.17.4.2
   ATP + trdrd => H2O + dATP + trdox  (cytosol)
   Genes: 1599__SBML_DOT&SBML_DOT__peg_._414

Genes: 1599__SBML_DOT&SBML_DOT__peg_._747, 1599__SBML_DOT&SBML_DOT__peg_._1652, 1599__SBML_DOT&SBML_DOT__peg_._1915, 1599__SBML_DOT&SBML_DOT__peg_._333, 1599__SBML_DOT&SBML_DOT__peg_._192, 1599__SBML_DOT&SBML_DOT__peg_._516, 1599__SBML_DOT&SBML_DOT__peg_._274, 1599__SBML_DOT&SBML_DOT__peg_._1258, 1599__SBML_DOT&SBML_DOT__peg_._763, 1599__SBML_DOT&SBML_DOT__peg_._1557, 1599__SBML_DOT&SBML_DOT__peg_._673, 1599__SBML_DOT&SBML_DOT__peg_._414, 1599__SBML_DOT&SBML_DOT__peg_._2010, 1599__SBML_DOT&SBML_DOT__peg_._10, 1599__SBML_DOT&SBML_DOT__peg_._888, 1599__SBML_DOT&SBML_DOT__peg_._197, 1599__SBML_DOT&SBML_DOT__peg_._1573, 1599__SBML_DOT&SBML_DOT__peg_._221, 1599__SBML_DOT&SBML_DOT__peg_._193, 1599__SBML_DOT&SBML_DOT__peg_._198, 1599__SBML_DOT&SBML_DOT__peg_._518, 1599__SBML_DOT&SBML_DOT__peg_._200, 1599__SBML_DOT&SBML_DOT__peg_._310, 1599__SBML_DOT&SBML_DOT__peg_._948, 1599__SBML_DOT&SBML_DOT__peg_._201, 1599__SBML_DOT&SBML_DOT__peg_._337, 1599__SBML_DOT&SBML_DOT__peg_._1085, 1599__SBML_DOT&SBML_DOT__peg_._1613, 1599__SBML_DOT&SBML_DOT__peg_._1086, 1599__SBML_DOT&SBML_DOT__peg_._1425, 1599__SBML_DOT&SBML_DOT__peg_._1087, 1599__SBML_DOT&SBML_DOT__peg_._1088, 1599__SBML_DOT&SBML_DOT__peg_._1426, 1599__SBML_DOT&SBML_DOT__peg_._399, 1599__SBML_DOT&SBML_DOT__peg_._841, 1599__SBML_DOT&SBML_DOT__peg_._194, 1599__SBML_DOT&SBML_DOT__peg_._195, 1599__SBML_DOT&SBML_DOT__peg_._196, 1599__SBML_DOT&SBML_DOT__peg_._1119, 1599__SBML_DOT&SBML_DOT__peg_._1868, 1599__SBML_DOT&SBML_DOT__peg_._1413, 1599__SBML_DOT&SBML_DOT__peg_._1559, 1599__SBML_DOT&SBML_DOT__peg_._199

Subsystem: Purine metabolism